# Sulfur metabolism - Corynebacterium glutamicum SCgG1
KEGG pathway cgs00920
Organism: Corynebacterium glutamicum SCgG1 (Prokaryotes > Bacteria > Actinomycetota > Corynebacterium)
The steps and any description are KEGG's general ones. This genome's genes are matched to them by orthology.
Class: Metabolism > Energy metabolism

[Cysteine biosynthesis, serine => cysteine (module M00021, complete in this genome)]
(1) L-Serine => O-Acetyl-L-serine. L-Serine + Acetyl-CoA <=> O-Acetyl-L-serine + CoA (R00586, EC 2.3.1.30). Catalysed by serine O-acetyltransferase: C624_12580.
(2) O-Acetyl-L-serine + Hydrogen sulfide => L-Cysteine. O-Acetyl-L-serine + Hydrogen sulfide <=> L-Cysteine + Acetate (R00897, EC 2.5.1.47). Catalysed by cysteine synthase: C624_12575.

[Assimilatory sulfate reduction, sulfate => H2S (module M00176, partly present)]
(1) Sulfate <=> Adenylyl sulfate. ATP + Sulfate <=> Diphosphate + Adenylyl sulfate (R00529, EC 2.7.7.4). Catalysed by sulfate adenylyltransferase subunit 1: C624_13770; sulfate adenylyltransferase subunit 2: C624_13775.
(2) Adenylyl sulfate => 3'-Phosphoadenylyl sulfate. Reaction R00509. No gene is listed for this step.
(3) 3'-Phosphoadenylyl sulfate => Sulfite. Thioredoxin + 3'-Phosphoadenylyl sulfate <=> Thioredoxin disulfide + Sulfite + Adenosine 3',5'-bisphosphate (R02021, EC 1.8.4.8). Catalysed by phosphoadenosine phosphosulfate reductase: C624_13780.
(4) Sulfite <=> Hydrogen sulfide. Hydrogen sulfide + 6 Oxidized ferredoxin + 3 H2O <=> Sulfite + 6 Reduced ferredoxin + 6 H+ (R00859, EC 1.8.7.1). Catalysed by sulfite reductase (ferredoxin): C624_13785.

[Further reactions]
* 3'-Phosphoadenylyl sulfate => Adenylyl sulfate. 3'-Phosphoadenylyl sulfate + H2O <=> Adenylyl sulfate + Orthophosphate (R00508, EC 3.1.3.7). Catalysed by 3'(2'), 5'-bisphosphate nucleotidase: C624_05145; bifunctional oligoribonuclease and PAP phosphatase NrnA: C624_09590.
* O-Succinyl-L-homoserine + Hydrogen sulfide => Succinate + L-Homocysteine. O-Succinyl-L-homoserine + Hydrogen sulfide <=> L-Homocysteine + Succinate (R01288, EC 2.5.1.48). Catalysed by cystathionine gamma-synthase: C624_11990.
* Thiosulfate => Sulfite. Thiosulfate + Cyanide ion <=> Sulfite + Thiocyanate (R01931, EC 2.8.1.1). Catalysed by thiosulfate/3-mercaptopyruvate sulfurtransferase: C624_04325, C624_07915, C624_13605.
* L-Homoserine => O-Succinyl-L-homoserine. Succinyl-CoA + L-Homoserine <=> CoA + O-Succinyl-L-homoserine (R01777, EC 2.3.1.46). Catalysed by homoserine O-acetyltransferase/O-succinyltransferase: metX (C624_04060), C624_05115.
* Alkanesulfonate => Sulfite. Alkanesulfonate + Reduced FMN + Oxygen <=> Aldehyde + FMN + Sulfite + H2O (R07210, EC 1.14.14.5). Catalysed by FMN reductase: C624_08970; alkanesulfonate monooxygenase: C624_06920.
* Methanesulfonic acid => Sulfite. Methanesulfonic acid + Reduced FMN + Oxygen <=> FMN + Sulfite + H2O + Formaldehyde (R10206, EC 1.14.14.34, 1.14.14.5). Catalysed by FMN reductase: C624_08970; alkanesulfonate monooxygenase: C624_06920.

[Other genes on the map]
* C624_06935: hypothetical protein [K15553]
* C624_06925: hypothetical protein [K15554]
* C624_06930: hypothetical protein [K15555; EC 7.6.2.14]

[Modules complete in this genome]
* Cysteine biosynthesis, serine => cysteine (M00021)
